Fatty acid biosynthesis in an organism or community that the file does not name
Subsystem of unknown_taxon_SEED_model (freiburgermsu/CommScores), a genome-scale metabolic model of an organism or community that the file does not name. It holds 35 reactions and 32 genes.
The model file names no subsystems; reactions are grouped by the subsystem or pathway that their identifiers have in BiGG, VMH, KEGG or MetaCyc, so a group may be only a fragment of its pathway.

1. (3R)-3-Hydroxybutanoyl-[acyl-carrier-protein] hydro-lyase (rxn05334_c0), EC 2.3.1.85, 2.3.1.86, 4.2.1.58
   (R)-3-Hydroxyoctanoyl-[acyl-carrier protein] <=> H2O + (2E)-Octenoyl-[acp]  (cytosol)
   Genes: BI_S3_assembly.RAST.CDS.754 or (BI_S3_assembly.RAST.CDS.3294 or BI_S3_assembly.RAST.CDS.3294_mRNA)

2. Octanoyl acyl carrier protein malonyl CoA C acyltransferasedecarboxylating oxoacyl and enoyl reducing (rxn05325_c0), EC 1.3.1.9, 2.3.1.86
   NADH + H+ + (2E)-Octenoyl-[acp] => NAD + Octanoyl-ACP  (cytosol)
   Genes: BI_S3_assembly.RAST.CDS.2858 or BI_S3_assembly.RAST.CDS.2858_mRNA

3. Octanoyl acyl carrier protein malonyl acyl carrier protein C acyltransferase decarboxylating (rxn05343_c0), EC 2.3.1.179, 2.3.1.180, 2.3.1.41
   Octanoyl-ACP + Malonyl-acyl-carrierprotein- => CO2 + 3-oxodecanoyl-acp + ACP  (cytosol)
   Genes: (BI_S3_assembly.RAST.CDS.883 or BI_S3_assembly.RAST.CDS.883_mRNA) or (BI_S3_assembly.RAST.CDS.4309 or BI_S3_assembly.RAST.CDS.4309_mRNA) or (BI_S3_assembly.RAST.CDS.887 or BI_S3_assembly.RAST.CDS.887_mRNA) or BI_S3_assembly.RAST.CDS.1603 or BI_S3_assembly.RAST.CDS.1591

4. (3R)-3-Hydroxydecanoyl-[acyl-carrier-protein]:NADP+ oxidoreductase (rxn05338_c0), EC 1.1.1.100, 2.3.1.85, 2.3.1.86
   NADP + (R)-3-Hydroxydecanoyl-[acyl-carrier protein] <=> NADPH + H+ + 3-oxodecanoyl-acp  (cytosol)
   Genes: BI_S3_assembly.RAST.CDS.885 or BI_S3_assembly.RAST.CDS.1605

5. Acyl carrier protein acetyltransferase (rxn05458_c0)
   CoA + H+ + hexadecanoyl-acp <=> Palmitoyl-CoA + ACP  (cytosol)
   Genes: BI_S3_assembly.RAST.CDS.1064 or BI_S3_assembly.RAST.CDS.1064_mRNA or BI_S3_assembly.RAST.CDS.884 or BI_S3_assembly.RAST.CDS.884_mRNA

6. Malonyl CoA acyl carrier protein S malonyltransferase (rxn05465_c0), EC 2.3.1.39, 2.3.1.85, 2.3.1.86
   H+ + Malonyl-CoA + ACP <=> CoA + Malonyl-acyl-carrierprotein-  (cytosol)
   Genes: (BI_S3_assembly.RAST.CDS.1064 or BI_S3_assembly.RAST.CDS.1064_mRNA or BI_S3_assembly.RAST.CDS.884 or BI_S3_assembly.RAST.CDS.884_mRNA) and (BI_S3_assembly.RAST.CDS.1593 or BI_S3_assembly.RAST.CDS.1593_mRNA or BI_S3_assembly.RAST.CDS.1594 or BI_S3_assembly.RAST.CDS.1594_mRNA or BI_S3_assembly.RAST.CDS.886 or BI_S3_assembly.RAST.CDS.886_mRNA)

7. butyryl acyl carrier protein malonyl acyl carrier protein C acyltransferase decarboxylating (rxn05346_c0), EC 2.3.1.179, 2.3.1.180, 2.3.1.41
   Butyryl-ACP + Malonyl-acyl-carrierprotein- => CO2 + 3-Oxohexanoyl-[acp] + ACP  (cytosol)
   Genes: (BI_S3_assembly.RAST.CDS.883 or BI_S3_assembly.RAST.CDS.883_mRNA) or (BI_S3_assembly.RAST.CDS.4309 or BI_S3_assembly.RAST.CDS.4309_mRNA) or BI_S3_assembly.RAST.CDS.1606 or (BI_S3_assembly.RAST.CDS.887 or BI_S3_assembly.RAST.CDS.887_mRNA) or BI_S3_assembly.RAST.CDS.1603 or BI_S3_assembly.RAST.CDS.1591

8. (3R)-3-Hydroxyhexanoyl-[acyl-carrier-protein]:NADP+ oxidoreductase (rxn05337_c0), EC 1.1.1.100, 2.3.1.85, 2.3.1.86
   NADP + D-3-Hydroxyhexanoyl-[acp] <=> NADPH + 3-Oxohexanoyl-[acp]  (cytosol)
   Genes: BI_S3_assembly.RAST.CDS.885 or BI_S3_assembly.RAST.CDS.1605

9. acetyl-CoA:[acyl-carrier-protein] S-acetyltransferase (rxn05349_c0), EC 2.3.1.179, 2.3.1.180, 2.3.1.38
   Acetyl-CoA + ACP <=> CoA + Acetyl-ACP  (cytosol)
   Genes: BI_S3_assembly.RAST.CDS.1593 or BI_S3_assembly.RAST.CDS.1593_mRNA or BI_S3_assembly.RAST.CDS.1594 or BI_S3_assembly.RAST.CDS.1594_mRNA or BI_S3_assembly.RAST.CDS.886 or BI_S3_assembly.RAST.CDS.886_mRNA

10. Acyl acyl carrier protein malonyl acyl carrier protein C acyltransferase decarboxylating (rxn05347_c0), EC 2.3.1.179, 2.3.1.180, 2.3.1.41
   Malonyl-acyl-carrierprotein- + Acetyl-ACP => CO2 + Acetoacetyl-ACP + ACP  (cytosol)
   Genes: (BI_S3_assembly.RAST.CDS.883 or BI_S3_assembly.RAST.CDS.883_mRNA) or (BI_S3_assembly.RAST.CDS.4309 or BI_S3_assembly.RAST.CDS.4309_mRNA) or BI_S3_assembly.RAST.CDS.1606 or (BI_S3_assembly.RAST.CDS.887 or BI_S3_assembly.RAST.CDS.887_mRNA) or BI_S3_assembly.RAST.CDS.1603 or BI_S3_assembly.RAST.CDS.1591

11. (3R)-3-Hydroxybutanoyl-[acyl-carrier protein]:NADP+ oxidoreductase (rxn05339_c0), EC 1.1.1.100, 2.3.1.85, 2.3.1.86
   NADP + (R)-3-Hydroxybutanoyl-[acyl-carrier protein] <=> NADPH + Acetoacetyl-ACP  (cytosol)
   Genes: BI_S3_assembly.RAST.CDS.885 or BI_S3_assembly.RAST.CDS.1605

12. hexanoyl acyl carrier protein malonyl acyl carrier protein C acyltransferase decarboxylating (rxn05350_c0), EC 2.3.1.179, 2.3.1.180, 2.3.1.41
   H+ + Hexanoyl-ACP + Malonyl-acyl-carrierprotein- => CO2 + 3-oxooctanoyl-acp + ACP  (cytosol)
   Genes: (BI_S3_assembly.RAST.CDS.883 or BI_S3_assembly.RAST.CDS.883_mRNA) or (BI_S3_assembly.RAST.CDS.4309 or BI_S3_assembly.RAST.CDS.4309_mRNA) or BI_S3_assembly.RAST.CDS.1606 or (BI_S3_assembly.RAST.CDS.887 or BI_S3_assembly.RAST.CDS.887_mRNA) or BI_S3_assembly.RAST.CDS.1603 or BI_S3_assembly.RAST.CDS.1591

13. (3R)-3-Hydroxyoctanoyl-[acyl-carrier-protein]:NADP+ oxidoreductase (rxn05341_c0), EC 1.1.1.100, 2.3.1.85, 2.3.1.86
   NADP + (R)-3-Hydroxyoctanoyl-[acyl-carrier protein] <=> NADPH + H+ + 3-oxooctanoyl-acp  (cytosol)
   Genes: BI_S3_assembly.RAST.CDS.885 or BI_S3_assembly.RAST.CDS.1605

14. FabH (rxn08766_c0), EC 2.3.1.180
   Acetyl-CoA + Malonyl-acyl-carrierprotein- => CoA + CO2 + Acetoacetyl-ACP  (cytosol)
   Genes: BI_S3_assembly.RAST.CDS.883

15. Decanoyl acyl carrier protein malonyl acyl carrier protein C acyltransferase decarboxylating (rxn05348_c0), EC 2.3.1.179, 2.3.1.180, 2.3.1.41
   Decanoyl-ACP + Malonyl-acyl-carrierprotein- => CO2 + 3-oxododecanoyl-acp + ACP  (cytosol)
   Genes: (BI_S3_assembly.RAST.CDS.883 or BI_S3_assembly.RAST.CDS.883_mRNA) or (BI_S3_assembly.RAST.CDS.4309 or BI_S3_assembly.RAST.CDS.4309_mRNA) or (BI_S3_assembly.RAST.CDS.887 or BI_S3_assembly.RAST.CDS.887_mRNA) or BI_S3_assembly.RAST.CDS.1603 or BI_S3_assembly.RAST.CDS.1591

16. (3R)-3-Hydroxydodecanoyl-[acyl-carrier-protein]:NADP+ oxidoreductase (rxn05340_c0), EC 1.1.1.100, 2.3.1.85, 2.3.1.86
   NADP + D-3-Hydroxydodecanoyl-[acp] <=> NADPH + 3-oxododecanoyl-acp  (cytosol)
   Genes: BI_S3_assembly.RAST.CDS.885

17. dodecanoyl acyl carrier protein malonyl acyl carrier protein C acyltransferase decarboxylating (rxn05345_c0), EC 2.3.1.179, 2.3.1.180, 2.3.1.41
   Dodecanoyl-ACP + Malonyl-acyl-carrierprotein- => CO2 + 3-oxotetradecanoyl-acp + ACP  (cytosol)
   Genes: (BI_S3_assembly.RAST.CDS.883 or BI_S3_assembly.RAST.CDS.883_mRNA) or (BI_S3_assembly.RAST.CDS.4309 or BI_S3_assembly.RAST.CDS.4309_mRNA) or (BI_S3_assembly.RAST.CDS.887 or BI_S3_assembly.RAST.CDS.887_mRNA) or BI_S3_assembly.RAST.CDS.1603 or BI_S3_assembly.RAST.CDS.1591

18. 3R 3 Hydroxytetradecanoyl acyl carrier protein NADP plus oxidoreductase (rxn05342_c0), EC 1.1.1.100, 2.3.1.85, 2.3.1.86
   NADP + HMA <=> NADPH + 3-oxotetradecanoyl-acp  (cytosol)
   Genes: BI_S3_assembly.RAST.CDS.885

19. Tetradecanoyl acyl carrier protein malonyl acyl carrier protein C acyltransferase decarboxylating (rxn05344_c0), EC 2.3.1.179, 2.3.1.180, 2.3.1.41
   Myristoyl-ACP + Malonyl-acyl-carrierprotein- => CO2 + 3-oxohexadecanoyl-acp + ACP  (cytosol)
   Genes: (BI_S3_assembly.RAST.CDS.883 or BI_S3_assembly.RAST.CDS.883_mRNA) or (BI_S3_assembly.RAST.CDS.4309 or BI_S3_assembly.RAST.CDS.4309_mRNA) or BI_S3_assembly.RAST.CDS.1606 or (BI_S3_assembly.RAST.CDS.887 or BI_S3_assembly.RAST.CDS.887_mRNA) or BI_S3_assembly.RAST.CDS.1603 or BI_S3_assembly.RAST.CDS.1591

20. (3R)-3-Hydroxypalmitoyl-[acyl-carrier-protein]:NADP+ oxidoreductase (rxn05336_c0), EC 1.1.1.100, 2.3.1.85, 2.3.1.86
   NADP + R-3-hydroxypalmitoyl-acyl-carrierprotein- <=> NADPH + 3-oxohexadecanoyl-acp  (cytosol)
   Genes: BI_S3_assembly.RAST.CDS.885 or BI_S3_assembly.RAST.CDS.1605

21. (3R)-3-Hydroxybutanoyl-[acyl-carrier-protein] hydro-lyase (rxn05329_c0), EC 4.2.1.58
   (R)-3-Hydroxybutanoyl-[acyl-carrier protein] <=> H2O + But-2-enoyl-[acyl-carrier protein]  (cytosol)
   Genes: BI_S3_assembly.RAST.CDS.754 or (BI_S3_assembly.RAST.CDS.3294 or BI_S3_assembly.RAST.CDS.3294_mRNA)

22. Butyryl acyl carrier protein malonyl CoA C acyltransferasedecarboxylating oxoacyl and enoyl reducing (rxn05322_c0), EC 1.3.1.9, 2.3.1.86
   NADH + 2 H+ + But-2-enoyl-[acyl-carrier protein] => NAD + Butyryl-ACP  (cytosol)
   Genes: BI_S3_assembly.RAST.CDS.2858 or BI_S3_assembly.RAST.CDS.2858_mRNA

23. (3R)-3-Hydroxypalmitoyl-[acyl-carrier-protein] hydro-lyase (rxn05335_c0), EC 2.3.1.85, 2.3.1.86, 4.2.1.59
   HMA <=> H2O + (2E)-Tetradecenoyl-[acp]  (cytosol)
   Genes: BI_S3_assembly.RAST.CDS.754 or (BI_S3_assembly.RAST.CDS.3294 or BI_S3_assembly.RAST.CDS.3294_mRNA)

24. Tetradecanoyl acyl carrier protein malonyl CoA C acyltransferasedecarboxylating oxoacyl and enoyl reducing (rxn05323_c0), EC 1.3.1.9, 2.3.1.86
   NADH + 2 H+ + (2E)-Tetradecenoyl-[acp] => NAD + Myristoyl-ACP  (cytosol)
   Genes: BI_S3_assembly.RAST.CDS.2858 or BI_S3_assembly.RAST.CDS.2858_mRNA

25. (3R)-3-Hydroxybutanoyl-[acyl-carrier-protein] hydro-lyase (rxn05330_c0), EC 2.3.1.85, 2.3.1.86, 4.2.1.58
   D-3-Hydroxyhexanoyl-[acp] <=> H2O + (2E)-Hexenoyl-[acp]  (cytosol)
   Genes: BI_S3_assembly.RAST.CDS.754 or (BI_S3_assembly.RAST.CDS.3294 or BI_S3_assembly.RAST.CDS.3294_mRNA)

26. Hexanoyl acyl carrier protein malonyl CoA C acyltransferasedecarboxylating oxoacyl and enoyl reducing (rxn05326_c0), EC 1.3.1.9, 2.3.1.86
   NADH + H+ + (2E)-Hexenoyl-[acp] => NAD + Hexanoyl-ACP  (cytosol)
   Genes: BI_S3_assembly.RAST.CDS.2858 or BI_S3_assembly.RAST.CDS.2858_mRNA

27. Palmitate:CoA ligase (AMP-forming) (rxn00947_c0), EC 6.2.1.3
   ATP + CoA + Palmitate => PPi + AMP + H+ + Palmitoyl-CoA  (cytosol)
   Genes: BI_S3_assembly.RAST.CDS.1387 or BI_S3_assembly.RAST.CDS.1387_mRNA

28. (3R)-3-Hydroxybutanoyl-[acyl-carrier-protein] hydro-lyase (rxn05331_c0), EC 2.3.1.85, 2.3.1.86, 4.2.1.58
   D-3-Hydroxydodecanoyl-[acp] <=> H2O + (2E)-Dodecenoyl-[acp]  (cytosol)
   Genes: BI_S3_assembly.RAST.CDS.754 or (BI_S3_assembly.RAST.CDS.3294 or BI_S3_assembly.RAST.CDS.3294_mRNA)

29. Dodecanoyl acyl carrier protein malonyl CoA C acyltransferasedecarboxylating oxoacyl and enoyl reducing (rxn05324_c0), EC 1.3.1.9, 2.3.1.86
   NADH + 2 H+ + (2E)-Dodecenoyl-[acp] => NAD + Dodecanoyl-ACP  (cytosol)
   Genes: BI_S3_assembly.RAST.CDS.2858 or BI_S3_assembly.RAST.CDS.2858_mRNA

30. Acetyl-CoA:carbon-dioxide ligase (ADP-forming) (rxn00533_c0), EC 6.4.1.2
   ATP + Acetyl-CoA + H2CO3 => ADP + Phosphate + H+ + Malonyl-CoA  (cytosol)
   Genes: (BI_S3_assembly.RAST.CDS.3299 or BI_S3_assembly.RAST.CDS.3299_mRNA) or (BI_S3_assembly.RAST.CDS.4316 or BI_S3_assembly.RAST.CDS.4316_mRNA)

31. (3R)-3-Hydroxypalmitoyl-[acyl-carrier-protein] hydro-lyase (rxn05332_c0), EC 2.3.1.85, 2.3.1.86, 4.2.1.61
   R-3-hydroxypalmitoyl-acyl-carrierprotein- <=> H2O + (2E)-Hexadecenoyl-[acp]  (cytosol)
   Genes: BI_S3_assembly.RAST.CDS.754 or (BI_S3_assembly.RAST.CDS.3294 or BI_S3_assembly.RAST.CDS.3294_mRNA)

32. Hexadecanoyl acyl carrier protein malonyl CoA C acyltransferasedecarboxylating oxoacyl and enoyl reducing (rxn05328_c0), EC 1.3.1.9, 2.3.1.86
   NADH + H+ + (2E)-Hexadecenoyl-[acp] => NAD + hexadecanoyl-acp  (cytosol)
   Genes: BI_S3_assembly.RAST.CDS.2858 or BI_S3_assembly.RAST.CDS.2858_mRNA

33. (3R)-3-Hydroxybutanoyl-[acyl-carrier-protein] hydro-lyase (rxn05333_c0), EC 2.3.1.85, 2.3.1.86, 4.2.1.58
   (R)-3-Hydroxydecanoyl-[acyl-carrier protein] <=> H2O + H+ + (2E)-Decenoyl-[acp]  (cytosol)
   Genes: BI_S3_assembly.RAST.CDS.754 or (BI_S3_assembly.RAST.CDS.3294 or BI_S3_assembly.RAST.CDS.3294_mRNA)

34. Decanoyl acyl carrier protein malonyl CoA C acyltransferasedecarboxylating oxoacyl and enoyl reducing (rxn05327_c0), EC 1.3.1.9, 2.3.1.86
   NADH + 2 H+ + (2E)-Decenoyl-[acp] => NAD + Decanoyl-ACP  (cytosol)
   Genes: BI_S3_assembly.RAST.CDS.2858 or BI_S3_assembly.RAST.CDS.2858_mRNA

35. decenoyl-[acyl-carrier-protein] delta2-trans-delta3-cis-isomerase (rxn07455_c0), EC 5.3.3.14
   (2E)-Decenoyl-[acp] <=> cis-3-Decenoyl-[acyl-carrier protein]  (cytosol)
   Genes: BI_S3_assembly.RAST.CDS.754 or BI_S3_assembly.RAST.CDS.754

Genes: BI_S3_assembly.RAST.CDS.754, BI_S3_assembly.RAST.CDS.3294, BI_S3_assembly.RAST.CDS.3294_mRNA, BI_S3_assembly.RAST.CDS.883, BI_S3_assembly.RAST.CDS.883_mRNA, BI_S3_assembly.RAST.CDS.4309, BI_S3_assembly.RAST.CDS.4309_mRNA, BI_S3_assembly.RAST.CDS.1606, BI_S3_assembly.RAST.CDS.887, BI_S3_assembly.RAST.CDS.887_mRNA, BI_S3_assembly.RAST.CDS.1603, BI_S3_assembly.RAST.CDS.1591, BI_S3_assembly.RAST.CDS.2858, BI_S3_assembly.RAST.CDS.2858_mRNA, BI_S3_assembly.RAST.CDS.1064, BI_S3_assembly.RAST.CDS.1064_mRNA, BI_S3_assembly.RAST.CDS.884, BI_S3_assembly.RAST.CDS.884_mRNA, BI_S3_assembly.RAST.CDS.885, BI_S3_assembly.RAST.CDS.1605, BI_S3_assembly.RAST.CDS.1593, BI_S3_assembly.RAST.CDS.1593_mRNA, BI_S3_assembly.RAST.CDS.1594, BI_S3_assembly.RAST.CDS.1594_mRNA, BI_S3_assembly.RAST.CDS.886, BI_S3_assembly.RAST.CDS.886_mRNA, BI_S3_assembly.RAST.CDS.1387, BI_S3_assembly.RAST.CDS.1387_mRNA, BI_S3_assembly.RAST.CDS.3299, BI_S3_assembly.RAST.CDS.3299_mRNA, BI_S3_assembly.RAST.CDS.4316, BI_S3_assembly.RAST.CDS.4316_mRNA